# Cardiolipin Biosynthesis CL(i-13:0/i-24:0/i-16:0/a-15:0)[rac] (SMP0495427, PW520242)

Organism: Homo sapiens
Category: Metabolite Pathway / Metabolic

## Description
Cardiolipin (CL) is an important component of the inner mitochondrial membrane where it constitutes about 20% of the total lipid composition. It is essential for the optimal function of numerous enzymes that are involved in mitochondrial energy metabolism (Wikipedia). Cardiolipin biosynthesis occurs mainly in the mitochondria, but there also exists an alternative synthesis route for CDP-diacylglycerol that takes place in the endoplasmic reticulum. This second route may supplement this pathway. All membrane-localized enzymes are coloured dark green in the image. First, dihydroxyacetone phosphate (or glycerone phosphate) from glycolysis is used by the cytosolic enzyme glycerol-3-phosphate dehydrogenase [NAD(+)] to synthesize sn-glycerol 3-phosphate. Second, the mitochondrial outer membrane enzyme glycerol-3-phosphate acyltransferase esterifies an acyl-group to the sn-1 position of sn-glycerol 3-phosphate to form 1-acyl-sn-glycerol 3-phosphate (lysophosphatidic acid or LPA). Third, the enzyme 1-acyl-sn-glycerol-3-phosphate acyltransferase converts LPA into phosphatidic acid (PA or 1,2-diacyl-sn-glycerol 3-phosphate) by esterifying an acyl-group to the sn-2 position of the glycerol backbone. PA is then transferred to the inner mitochondrial membrane to continue cardiolipin synthesis. Fourth, magnesium-dependent phosphatidate cytidylyltransferase catalyzes the conversion of PA into CDP-diacylglycerol. Fifth, CDP-diacylglycerol--glycerol-3-phosphate 3-phosphatidyltransferase synthesizes phosphatidylglycerophosphate (PGP). Sixth, phosphatidylglycerophosphatase and protein-tyrosine phosphatase dephosphorylates PGP to form phosphatidylglycerol (PG). Last, cardiolipin synthase catalyzes the synthesis of cardiolipin by transferring a phosphatidyl group from a second CDP-diacylglycerol to PG. It requires a divalent metal cation cofactor.

## Reactions among these elements
1. Dihydroxyacetone phosphate + NADH => Glycerol 3-phosphate + NAD; catalysed by Glycerol-3-phosphate dehydrogenase [NAD(+)], cytoplasmic (GPD1)
2. Isotridecanoyl-CoA + Glycerol 3-phosphate => Coenzyme A + LysoPA(i-13:0/0:0); catalysed by Glycerol-3-phosphate acyltransferase (GPAM)
3. LysoPA(i-13:0/0:0) + Isotetracosanoyl-CoA => PA(i-13:0/i-24:0) + Coenzyme A; catalysed by 1-Acyl-sn-glycerol-3-phosphate acyltransferase epsilon (AGPAT5)
4. Cytidine triphosphate + PA(i-13:0/i-24:0) => Pyrophosphate + CDP-DG(i-13:0/i-24:0); catalysed by Phosphatidate cytidylyltransferase 2 (CDS2)
5. CDP-DG(i-13:0/i-24:0) + Glycerol 3-phosphate => PGP(i-13:0/i-24:0) + Cytidine monophosphate; catalysed by CDP-diacylglycerol--glycerol-3-phosphate 3-phosphatidyltransferase, mitochondrial (PGS1)

## Proteins
Glycerol-3-phosphate dehydrogenase [NAD(+)], cytoplasmic (GPD1, P21695); 1-Acyl-sn-glycerol-3-phosphate acyltransferase epsilon (AGPAT5, Q9NUQ2); Phosphatidate cytidylyltransferase 2 (CDS2, O95674); CDP-diacylglycerol--glycerol-3-phosphate 3-phosphatidyltransferase, mitochondrial (PGS1, Q32NB8); Phosphatidylglycerophosphatase and protein-tyrosine phosphatase 1 (PTPMT1, Q8WUK0); Cardiolipin synthase (CRLS1, Q9UJA2); Glycerol-3-phosphate acyltransferase

## Genes in the diagram
GPAM

## Metabolites
CDP-DG(i-13:0/i-24:0); CDP-DG(i-16:0/a-15:0); Coenzyme A; Cytidine monophosphate; Cytidine triphosphate; Dihydroxyacetone phosphate; Glycerol 3-phosphate; Hydrogen Ion; Isotetracosanoyl-CoA; Isotridecanoyl-CoA; LysoPA(i-13:0/0:0); NAD; NADH; PA(i-13:0/i-24:0); PG(16:0/16:0); PGP(i-13:0/i-24:0); Phosphate; Pyrophosphate; Water

## References
PMID 16678169, PMID 21173190, PMID 22409430, PMID 16460752, PMID 18238778, PMID 24549054, PMID 7772607, PMID 14702039, PMID 17974005